One subsystem of blankName (saracardoso/Metabolic_Models), a genome-scale metabolic model of Homo sapiens: 4034 reactions and 586 genes (part 13 of 21).

reaction | equation | compartment | EC | gene rule | PMID
MAR08160 | sialyl(2,3)-sialyl(2,6)-galactosylgloboside [cytosol] <-> sialyl(2,3)-sialyl(2,6)-galactosylgloboside [Golgi apparatus] | several | - | - | -
MAR08163 | disialylgalactosylgloboside [cytosol] <-> disialylgalactosylgloboside [Golgi apparatus] | several | - | - | -
MAR08195 | beta-GalNAc-globoside [cytosol] -> beta-GalNAc-globoside [Golgi apparatus] | several | - | - | - Closed in the default model.
MAR08199 | alpha-GalNAc-globoside [cytosol] -> alpha-GalNAc-globoside [Golgi apparatus] | several | - | - | - Closed in the default model.
MAR08205 | D-galactosyl-N-acylsphingosine [cytosol] -> D-galactosyl-N-acylsphingosine [Golgi apparatus] | several | - | - | - Closed in the default model.
MAR08207 | sulfatide galactocerebroside [cytosol] -> sulfatide galactocerebroside [Golgi apparatus] | several | - | - | - Closed in the default model.
MAR08213 | digalactosylceramidesulfate [cytosol] -> digalactosylceramidesulfate [Golgi apparatus] | several | - | - | - Closed in the default model.
MAR08215 | digalactosylceramide [cytosol] -> digalactosylceramide [Golgi apparatus] | several | - | - | - Closed in the default model.
MAR08222 | fucosyl-galactosylgloboside [cytosol] -> fucosyl-galactosylgloboside [Golgi apparatus] | several | - | - | - Closed in the default model.
MAR08230 | 9-O-acetylated-GD3 [cytosol] <-> 9-O-acetylated-GD3 [Golgi apparatus] | several | - | - | -
MAR08232 | 9-O-acetylated-GT3 [cytosol] <-> 9-O-acetylated-GT3 [Golgi apparatus] | several | - | - | -
MAR08241 | SM pool [cytosol] -> SM pool [Golgi apparatus] | several | - | - | - Closed in the default model.
Vesicle Transport of Sphingomyelin from Golgi to Extracellular | SM pool [Golgi apparatus] -> SM pool [extracellular] | several | - | - | - Closed in the default model.
Endocytosis of Sphingomyelin | ATP [lysosome] + H2O [lysosome] + SM pool [extracellular] -> ADP [lysosome] + H+ [lysosome] + Pi [lysosome] + SM pool [lysosome] | several | - | - | - Closed in the default model.
MAR08252 | galgalgalthcrm heparan sulfate [cytosol] -> galgalgalthcrm heparan sulfate [Golgi apparatus] | several | - | - | - Closed in the default model.
MAR08265 | fucacgalfucgalacglcgalgluside heparan sulfate [cytosol] -> fucacgalfucgalacglcgalgluside heparan sulfate [Golgi apparatus] | several | - | - | - Closed in the default model.
MAR08269 | fucgalfucgalacglcgalgluside heparan sulfate [cytosol] -> fucgalfucgalacglcgalgluside heparan sulfate [Golgi apparatus] | several | - | - | - Closed in the default model.
MAR08272 | glycolipid [cytosol] -> glycolipid [Golgi apparatus] | several | - | - | - Closed in the default model.
MAR08282 | galfuc12gal14acglcgalgluside heparan sulfate [cytosol] -> galfuc12gal14acglcgalgluside heparan sulfate [Golgi apparatus] | several | - | - | - Closed in the default model.
MAR08289 | type III A glycolipid [cytosol] -> type III A glycolipid [Golgi apparatus] | several | - | - | - Closed in the default model.
MAR08296 | type IIIAb [cytosol] -> type IIIAb [Golgi apparatus] | several | - | - | - Closed in the default model.
MAR08299 | galfucgalacglcgal14acglcgalgluside heparan sulfate [cytosol] -> galfucgalacglcgal14acglcgalgluside heparan sulfate [Golgi apparatus] | several | - | - | - Closed in the default model.
Blood Group Intracellular Transport | galfucgalacglcgal14acglcgalgluside heparan sulfate [Golgi apparatus] -> G00083 [cytosol] | several | 3.2.1.23 | - | - Closed in the default model.
MAR09646 | G00083 [cytosol] -> G00083 [extracellular] | several | - | - | - Closed in the default model.
MAR08303 | galgalfucfucgalacglcgalacglcgal14acglcgalgluside heparan sulfate [cytosol] -> galgalfucfucgalacglcgalacglcgal14acglcgalgluside heparan sulfate [Golgi apparatus] | several | - | - | - Closed in the default model.
MAR08310 | fucfucfucgalacglc13galacglcgal14acglcgalgluside heparan sulfate [cytosol] -> fucfucfucgalacglc13galacglcgal14acglcgalgluside heparan sulfate [Golgi apparatus] | several | - | - | - Closed in the default model.
MAR08312 | fucfuc132galacglcgal14acglcgalgluside heparan sulfate [cytosol] -> fucfuc132galacglcgal14acglcgalgluside heparan sulfate [Golgi apparatus] | several | - | - | - Closed in the default model.
MAR08314 | fucfucfucgalacglcgal14acglcgalgluside heparan sulfate [cytosol] -> fucfucfucgalacglcgal14acglcgalgluside heparan sulfate [Golgi apparatus] | several | - | - | - Closed in the default model.
MAR08320 | IV3Neu5Ac,III4Fuc-Lc4Cer [cytosol] -> IV3Neu5Ac,III4Fuc-Lc4Cer [Golgi apparatus] | several | - | - | - Closed in the default model.
MAR08323 | lacto-N-fucopentaosyl-III-ceramide [cytosol] -> lacto-N-fucopentaosyl-III-ceramide [Golgi apparatus] | several | - | - | - Closed in the default model.
MAR08328 | 3,8-LD1 [cytosol] -> 3,8-LD1 [Golgi apparatus] | several | - | - | - Closed in the default model.
MAR08335 | III3Fuc-nLc6Cer [cytosol] -> III3Fuc-nLc6Cer [Golgi apparatus] | several | - | - | - Closed in the default model.
MAR08338 | VI3NeuAc-nLc6Cer [cytosol] -> VI3NeuAc-nLc6Cer [Golgi apparatus] | several | - | - | - Closed in the default model.
MAR08793 | PAP [Golgi apparatus] -> PAP [cytosol] | several | - | - | -
MAR08834 | Pi [Golgi apparatus] -> Pi [cytosol] | several | - | - | -
MAR08874 | IV3NeuAc,III3Fuc-nLc4Cer [cytosol] -> IV3NeuAc,III3Fuc-nLc4Cer [Golgi apparatus] | several | - | - | - Closed in the default model.
MAR08880 | GD1beta [cytosol] <-> GD1beta [Golgi apparatus] | several | - | - | -
MAR08882 | GD1c [cytosol] -> GD1c [Golgi apparatus] | several | - | - | - Closed in the default model.
MAR08895 | GP1calpha [cytosol] <-> GP1calpha [Golgi apparatus] | several | - | - | -
MAR08897 | GP1c [cytosol] -> GP1c [Golgi apparatus] | several | - | - | - Closed in the default model.
MAR08900 | GQ1balpha [cytosol] <-> GQ1balpha [Golgi apparatus] | several | - | - | -
MAR08902 | GQ1b [cytosol] -> GQ1b [Golgi apparatus] | several | - | - | - Closed in the default model.
MAR08904 | GT1a [cytosol] -> GT1a [Golgi apparatus] | several | - | - | - Closed in the default model.
MAR08920 | mannose [Golgi apparatus] -> mannose [cytosol] | several | - | - | -
MAR09665 | AMP [Golgi apparatus] -> AMP [cytosol] | several | - | - | - Closed in the default model.
MAR09666 | phosphatidate-LD-PC pool [Golgi apparatus] -> phosphatidate-LD-PC pool [cytosol] | several | - | - | - Closed in the default model.
phosphatidate-LD-PC pool transport(Cytosol to Mitochondria) | phosphatidate-LD-PC pool [cytosol] <-> phosphatidate-LD-PC pool [mitochondria] | several | - | - | -
MAR09667 | n5m2masn [Golgi apparatus] <-> n5m2masn [cytosol] | several | - | - | -
MAR09648 | n5m2masn [cytosol] <-> n5m2masn [extracellular] | several | - | - | -
MAR09668 | glcnac-alpha-1,4-core 2 [Golgi apparatus] -> glcnac-alpha-1,4-core 2 [cytosol] | several | - | - | - Closed in the default model.
MAR09655 | glcnac-alpha-1,4-core 2 [cytosol] -> glcnac-alpha-1,4-core 2 [extracellular] | several | - | - | - Closed in the default model.
MAR09669 | core 5 [Golgi apparatus] -> core 5 [cytosol] | several | - | - | - Closed in the default model.
MAR09660 | core 5 [cytosol] -> core 5 [extracellular] | several | - | - | - Closed in the default model.
MAR09670 | core 7 [Golgi apparatus] -> core 7 [cytosol] | several | - | - | - Closed in the default model.
MAR09661 | core 7 [cytosol] -> core 7 [extracellular] | several | - | - | - Closed in the default model.
MAR09671 | core 8 [Golgi apparatus] -> core 8 [cytosol] | several | - | - | - Closed in the default model.
MAR09662 | core 8 [cytosol] -> core 8 [extracellular] | several | - | - | - Closed in the default model.
MAR07182 | G00032 [Golgi apparatus] -> G00032 [extracellular] | several | - | - | - Closed in the default model.
MAR07330 | G00022 [Golgi apparatus] -> G00022 [extracellular] | several | - | - | -
MAR07307 | (alpha-D-mannosyl)8-beta-D-mannosyl-diacetylchitobiosyl-L-asparagine (protein) [endoplasmic reticulum] -> (alpha-D-mannosyl)8-beta-D-mannosyl-diacetylchitobiosyl-L-asparagine (protein) [Golgi apparatus] | several | - | - | -
MAR01809 | 5beta-cholestan-3alpha,7alpha,12alpha-triol [cytosol] -> 5beta-cholestan-3alpha,7alpha,12alpha-triol [endoplasmic reticulum] | several | - | - | - Closed in the default model.
MAR00730 | ceramide pool [cytosol] <-> ceramide pool [endoplasmic reticulum] | several | - | VAPA or CERT1 or VAPB or CSNK1G2 or PPM1L or PRKD1 | 10856719
MAR00768 | glucosylceramide pool [cytosol] -> glucosylceramide pool [endoplasmic reticulum] | several | - | CERT1 | 10856719 Closed in the default model.
MAR00966 | 5(S)-HETE [cytosol] -> 5(S)-HETE [endoplasmic reticulum] | several | - | - | - Closed in the default model.
MAR01143 | 5-oxo-6-trans-LTB4 [cytosol] <-> 5-oxo-6-trans-LTB4 [endoplasmic reticulum] | several | - | - | -
MAR01189 | 5-oxo-(6E)-12-epi-LTB4 [cytosol] <-> 5-oxo-(6E)-12-epi-LTB4 [endoplasmic reticulum] | several | - | - | -
MAR01240 | 10,11-dihydro-20-trihydroxy-LTB4 [endoplasmic reticulum] -> 10,11-dihydro-20-trihydroxy-LTB4 [cytosol] | several | - | - | - Closed in the default model.
MAR01252 | 20-CoA-20-oxo-LTB4 [cytosol] -> 20-CoA-20-oxo-LTB4 [endoplasmic reticulum] | several | - | - | - Closed in the default model.
MAR01269 | 10,11-dihydro-LTB4-CoA [cytosol] -> 10,11-dihydro-LTB4-CoA [endoplasmic reticulum] | several | - | - | - Closed in the default model.
MAR01392 | 2 H+ [cytosol] + prostaglandin G1 [cytosol] -> H2O [endoplasmic reticulum] + prostaglandin H1 [cytosol] | several | 1.14.99.1 | PTGS2 or PTGS1 | - Closed in the default model.
MAR01937 | pregnenolone [cytosol] -> pregnenolone [endoplasmic reticulum] | several | - | - | - Closed in the default model.
MAR01998 | cortisol [cytosol] <-> cortisol [endoplasmic reticulum] | several | - | - | -
MAR02039 | estrone [cytosol] <-> estrone [endoplasmic reticulum] | several | - | - | -
MAR02066 | estrone-2,3-quinone [cytosol] -> estrone-2,3-quinone [endoplasmic reticulum] | several | - | - | - Closed in the default model.
MAR02081 | estrone-3,4-quinone [cytosol] -> estrone-3,4-quinone [endoplasmic reticulum] | several | - | - | - Closed in the default model.
MAR02092 | 17beta-estradiol-3,4-quinone [cytosol] -> 17beta-estradiol-3,4-quinone [endoplasmic reticulum] | several | - | - | - Closed in the default model.
MAR02103 | 17beta-estradiol-2,3-quinone [cytosol] -> 17beta-estradiol-2,3-quinone [endoplasmic reticulum] | several | - | - | - Closed in the default model.
MAR02554 | leukotriene B5 [cytosol] <-> leukotriene B5 [endoplasmic reticulum] | several | - | - | -
MAR03953 | 6-phospho-D-gluconate [cytosol] -> 6-phospho-D-gluconate [endoplasmic reticulum] | several | - | - | - Closed in the default model.
MAR04846 | AMP [cytosol] + ATP [endoplasmic reticulum] <-> AMP [endoplasmic reticulum] + ATP [cytosol] | several | - | - | 14598172, 18406340, 9759482
MAR04856 | glucose-6-phosphate [cytosol] -> glucose-6-phosphate [endoplasmic reticulum] | several | - | GPI or SLC37A4 | 11879177, 12062448 Closed in the default model.
MAR04876 | ribose-5-phosphate [cytosol] -> ribose-5-phosphate [endoplasmic reticulum] | several | - | - | - Closed in the default model.
MAR04877 | ribulose-5-phosphate [cytosol] -> ribulose-5-phosphate [endoplasmic reticulum] | several | - | - | 16756494 Closed in the default model.
MAR04878 | UDP-glucose [cytosol] -> UDP-glucose [endoplasmic reticulum] | several | - | - | 7050120 Closed in the default model.
MAR04883 | H2O [cytosol] -> H2O [endoplasmic reticulum] | several | - | - | 3888072, 4684694 Closed in the default model.
MAR04894 | O2 [cytosol] <-> O2 [endoplasmic reticulum] | several | - | - | -
MAR04906 | ADP [endoplasmic reticulum] + ATP [cytosol] -> ADP [cytosol] + ATP [endoplasmic reticulum] | several | - | NME1-NME2 or NME3 or NME4 or NME5 or NME7 or AK9 or NME6 or NME1 or NME2 | 1459, 18406340, 8132483, 14598172
MAR04913 | CoA [cytosol] <-> CoA [endoplasmic reticulum] | several | - | - | 14598172
MAR04917 | CO2 [cytosol] <-> CO2 [endoplasmic reticulum] | several | - | - | 3888072, 911815
MAR04941 | CMP [cytosol] <-> CMP [endoplasmic reticulum] | several | - | - | 7325681
MAR05012 | N-acetyl-D-mannosamine [endoplasmic reticulum] -> N-acetyl-D-mannosamine [extracellular] | several | - | - | - Closed in the default model.
MAR05205 | apoA1 [cytosol] -> apoA1 [endoplasmic reticulum] | several | - | - | 12006608
MAR05245 | VLDL [endoplasmic reticulum] -> VLDL [extracellular] | several | - | - | - Closed in the default model.
MAR00006 | VLDL -> 10385 TAG-VLDL pool + VLDL remnant | extracellular | 3.1.1.34, 3.1.1.23 | MGLL or ABHD12 or SDC1 or HSPG2 or ABHD6 or LPL or GPIHBP1 | - Closed in the default model.
MAR00007 | H2O + TAG-VLDL pool -> 1,2-diacylglycerol-VLDL pool + fatty acid-VLDL pool | extracellular | 3.1.1.34 | LPL | - Closed in the default model.
MAR00008 | 1,2-diacylglycerol-VLDL pool + H2O -> 1-acylglycerol-VLDL pool + fatty acid-VLDL pool | extracellular | 3.1.1.34 | LPL | - Closed in the default model.
MAR00009 | 1-acylglycerol-VLDL pool [extracellular] -> 1-acylglycerol-VLDL pool [cytosol] | several | - | - | - Closed in the default model.
Triacylglycerol Transport | TAG-VLDL pool [extracellular] -> TAG-VLDL pool [cytosol] | several | 3.1.6.2 | - | - Closed in the default model.
Export of Triglyceride | TAG-VLDL pool [cytosol] -> TAG-VLDL pool [extracellular] | several | - | - | - Closed in the default model.
TAG-VLDL pool transport (Cytosol to Endoplasmic reticulum) | TAG-VLDL pool [cytosol] -> TAG-VLDL pool [endoplasmic reticulum] | several | - | - | - Closed in the default model.
MAR05241 | VLDL remnant [extracellular] -> VLDL remnant [lysosome] | several | - | LDLR | -
MAR05342 | H+ [cytosol] + Pi [cytosol] -> H+ [endoplasmic reticulum] + Pi [endoplasmic reticulum] | several | - | SLC17A7 or SLC17A3 | 8691743 Closed in the default model.
MAR05347 | PPi [cytosol] <-> PPi [endoplasmic reticulum] | several | - | - | 3031070, 6253473
MAR05354 | CDP-choline [cytosol] <-> CDP-choline [endoplasmic reticulum] | several | - | - | -
MAR06386 | glucose-6-phosphate [cytosol] + Pi [endoplasmic reticulum] -> glucose-6-phosphate [endoplasmic reticulum] + Pi [cytosol] | several | - | SLC37A4 | 12811562 Closed in the default model.
MAR06387 | Na+ [cytosol] + Pi [cytosol] -> Na+ [endoplasmic reticulum] + Pi [endoplasmic reticulum] | several | - | - | 17466261 Closed in the default model.
MAR06388 | Pi [endoplasmic reticulum] + PPi [cytosol] -> Pi [cytosol] + PPi [endoplasmic reticulum] | several | - | - | 8691743 Closed in the default model.
MAR06425 | alpha-tocotrienol [cytosol] -> alpha-tocotrienol [endoplasmic reticulum] | several | - | - | - Closed in the default model.
MAR06430 | 13-carboxy-alpha-tocotrienol [endoplasmic reticulum] -> 13-carboxy-alpha-tocotrienol [cytosol] | several | - | - | - Closed in the default model.
MAR06431 | 13-carboxy-alpha-tocotrienol [cytosol] -> 13-carboxy-alpha-tocotrienol [mitochondria] | several | - | - | -
MAR06445 | 13-carboxy-gamma-tocotrienol [endoplasmic reticulum] -> 13-carboxy-gamma-tocotrienol [cytosol] | several | - | - | - Closed in the default model.
MAR06446 | 13-carboxy-gamma-tocotrienol [cytosol] -> 13-carboxy-gamma-tocotrienol [mitochondria] | several | - | - | -
MAR06463 | gamma-tocopherol [cytosol] -> gamma-tocopherol [endoplasmic reticulum] | several | - | - | - Closed in the default model.
MAR06468 | 13-carboxy-gamma-tocopherol [cytosol] -> 13-carboxy-gamma-tocopherol [endoplasmic reticulum] | several | - | - | - Closed in the default model.
MAR06475 | alpha-tocopherol [cytosol] -> alpha-tocopherol [endoplasmic reticulum] | several | - | - | - Closed in the default model.
MAR06480 | 13-carboxy-alpha-tocopherol [endoplasmic reticulum] -> 13-carboxy-alpha-tocopherol [cytosol] | several | - | - | - Closed in the default model.
MAR06481 | 13-carboxy-alpha-tocopherol [cytosol] -> 13-carboxy-alpha-tocopherol [mitochondria] | several | - | - | -
MAR07257 | dolichyl-phosphate [endoplasmic reticulum] -> dolichyl-phosphate [cytosol] | several | - | - | -
MAR07262 | dolichol [cytosol] -> dolichol [endoplasmic reticulum] | several | - | - | - Closed in the default model.
MAR07272 | dolichyl-phosphate-D-mannose [cytosol] -> dolichyl-phosphate-D-mannose [endoplasmic reticulum] | several | - | - | -
MAR07273 | G00006 [cytosol] -> G00006 [endoplasmic reticulum] | several | - | - | -
MAR07766 | SAM [cytosol] -> SAM [endoplasmic reticulum] | several | - | - | - Closed in the default model.
MAR07768 | SAH [cytosol] -> SAH [endoplasmic reticulum] | several | - | - | - Closed in the default model.
MAR07772 | NAD+ [endoplasmic reticulum] -> NAD+ [cytosol] | several | - | - | - Closed in the default model.
MAR07776 | NADH [cytosol] -> NADH [endoplasmic reticulum] | several | - | - | - Closed in the default model.
MAR07778 | NADP+ [endoplasmic reticulum] -> NADP+ [cytosol] | several | - | - | - Closed in the default model.
MAR07780 | NADPH [cytosol] -> NADPH [endoplasmic reticulum] | several | - | - | -
MAR07789 | FADH2 [cytosol] -> FADH2 [endoplasmic reticulum] | several | - | - | -
MAR07791 | FAD [endoplasmic reticulum] -> FAD [cytosol] | several | - | - | -
MAR07929 | 11-deoxycortisol [cytosol] <-> 11-deoxycortisol [endoplasmic reticulum] | several | - | - | -
MAR07933 | 11-deoxycorticosterone [cytosol] -> 11-deoxycorticosterone [endoplasmic reticulum] | several | - | - | - Closed in the default model.
MAR07947 | pregnenolone sulfate [cytosol] -> pregnenolone sulfate [endoplasmic reticulum] | several | - | - | - Closed in the default model.
MAR07953 | dehydroepiandrosterone [cytosol] -> dehydroepiandrosterone [endoplasmic reticulum] | several | - | - | - Closed in the default model.
MAR07956 | testosterone [cytosol] <-> testosterone [endoplasmic reticulum] | several | - | - | -
MAR07960 | 6beta-hydroxytestosterone [cytosol] -> 6beta-hydroxytestosterone [endoplasmic reticulum] | several | - | - | - Closed in the default model.
MAR07963 | estrone-glucuronide [cytosol] -> estrone-glucuronide [endoplasmic reticulum] | several | - | - | - Closed in the default model.
MAR07966 | androsterone-glucuronide [cytosol] <-> androsterone-glucuronide [endoplasmic reticulum] | several | - | - | -
MAR07969 | estradiol-17beta [cytosol] <-> estradiol-17beta [endoplasmic reticulum] | several | - | - | -
MAR07981 | etiocholan-3alpha-ol-17-one 3-glucuronide [cytosol] <-> etiocholan-3alpha-ol-17-one 3-glucuronide [endoplasmic reticulum] | several | - | - | -
MAR07983 | estriol [cytosol] <-> estriol [endoplasmic reticulum] | several | - | - | -
MAR07985 | 16-glucuronide-estriol [cytosol] -> 16-glucuronide-estriol [endoplasmic reticulum] | several | - | - | - Closed in the default model.
MAR07988 | 5-alpha-dihydrotestosterone [cytosol] -> 5-alpha-dihydrotestosterone [endoplasmic reticulum] | several | - | - | - Closed in the default model.
MAR07989 | 5alpha-dihydrotestosterone-glucuronide [cytosol] -> 5alpha-dihydrotestosterone-glucuronide [endoplasmic reticulum] | several | - | - | - Closed in the default model.
MAR08030 | N6,N6,N6-trimethyl-L-lysine [endoplasmic reticulum] -> N6,N6,N6-trimethyl-L-lysine [cytosol] | several | - | - | -
Transport of N6, N6, N6-Trimethyl-L-Lysine, Diffusion | N6,N6,N6-trimethyl-L-lysine [cytosol] <-> N6,N6,N6-trimethyl-L-lysine [extracellular] | several | - | - | -
MAR08058 | ebastine [cytosol] -> ebastine [endoplasmic reticulum] | several | - | - | - Closed in the default model.
MAR08060 | hydroxylated-ebastine [cytosol] -> hydroxylated-ebastine [endoplasmic reticulum] | several | - | - | - Closed in the default model.
MAR08234 | sphingosine-1-phosphate [cytosol] <-> sphingosine-1-phosphate [endoplasmic reticulum] | several | - | - | -
MAR08236 | sphingosine [cytosol] -> sphingosine [endoplasmic reticulum] | several | - | - | - Closed in the default model.
MAR08239 | sphinganine-1-phosphate [cytosol] -> sphinganine-1-phosphate [endoplasmic reticulum] | several | - | - | - Closed in the default model.
MAR08347 | L-gulono-1,4-lactone [cytosol] -> L-gulono-1,4-lactone [endoplasmic reticulum] | several | - | - | - Closed in the default model.
MAR08350 | D-glucurono-6,3-lactone [cytosol] -> D-glucurono-6,3-lactone [endoplasmic reticulum] | several | - | - | - Closed in the default model.
MAR08351 | L-gulonate [endoplasmic reticulum] -> L-gulonate [cytosol] | several | - | - | -
MAR08358 | acetaldehyde [cytosol] <-> acetaldehyde [endoplasmic reticulum] | several | - | - | -
MAR08382 | glucosaminyl-acylphosphatidylinositol [cytosol] -> glucosaminyl-acylphosphatidylinositol [endoplasmic reticulum] | several | - | - | -
MAR08594 | androsterone [cytosol] <-> androsterone [endoplasmic reticulum] | several | - | - | -
MAR08715 | retinoyl-glucuronide [endoplasmic reticulum] -> retinoyl-glucuronide [cytosol] | several | - | - | -
MAR08714 | retinoyl-glucuronide [cytosol] -> retinoyl-glucuronide [extracellular] | several | - | - | -
MAR08716 | 13-cis-retinoate [cytosol] -> 13-cis-retinoate [endoplasmic reticulum] | several | - | - | -
MAR08719 | 13-cis-retinoyl-glucuronide [endoplasmic reticulum] -> 13-cis-retinoyl-glucuronide [cytosol] | several | - | - | - Closed in the default model.
MAR08718 | 13-cis-retinoyl-glucuronide [cytosol] -> 13-cis-retinoyl-glucuronide [extracellular] | several | - | - | -
MAR08851 | testosterone glucuronide [cytosol] -> testosterone glucuronide [endoplasmic reticulum] | several | - | - | - Closed in the default model.
MAR08855 | thromboxane A2 [cytosol] -> thromboxane A2 [endoplasmic reticulum] | several | - | - | - Closed in the default model.
MAR08906 | 4-hydroxy-17beta-estradiol [cytosol] -> 4-hydroxy-17beta-estradiol [endoplasmic reticulum] | several | - | - | - Closed in the default model.
MAR08919 | mannose [endoplasmic reticulum] -> mannose [cytosol] | several | - | - | -
MAR09625 | 1,2-diacylglycerol-LD-PE pool [endoplasmic reticulum] -> 1,2-diacylglycerol-LD-PE pool [cytosol] | several | - | - | -
MAR09626 | sulfate [endoplasmic reticulum] -> sulfate [cytosol] | several | - | - | - Closed in the default model.
MAR09627 | LacCer pool [endoplasmic reticulum] -> LacCer pool [cytosol] | several | - | - | - Closed in the default model.
MAR09640 | LacCer pool [cytosol] <-> LacCer pool [extracellular] | several | - | - | -
MAR08202 | LacCer pool [cytosol] -> LacCer pool [lysosome] | several | - | - | - Closed in the default model.
MAR08145 | LacCer pool [cytosol] <-> LacCer pool [Golgi apparatus] | several | - | - | -
MAR09628 | GSSG [endoplasmic reticulum] <-> GSSG [cytosol] | several | - | - | -
Oxidized Glutathione Irreversible Active Transport (Rbc) | ATP [cytosol] + GSSG [cytosol] + H2O [cytosol] -> ADP [cytosol] + GSSG [extracellular] + H+ [cytosol] + Pi [cytosol] | several | - | - | 21749716
MAR09629 | gpi_sig [endoplasmic reticulum] <-> gpi_sig [cytosol] | several | - | - | -
MAR09635 | gpi_sig [cytosol] <-> gpi_sig [extracellular] | several | - | - | -
MAR09630 | m3gacpail_prot heparan sulfate [endoplasmic reticulum] <-> m3gacpail_prot heparan sulfate [cytosol] | several | - | - | -
MAR09658 | m3gacpail_prot heparan sulfate [cytosol] <-> m3gacpail_prot heparan sulfate [extracellular] | several | - | - | -
MAR09631 | mem2emgacpail_prot heparan sulfate [endoplasmic reticulum] <-> mem2emgacpail_prot heparan sulfate [cytosol] | several | - | - | -
MAR09663 | mem2emgacpail_prot heparan sulfate [cytosol] <-> mem2emgacpail_prot heparan sulfate [extracellular] | several | - | - | -
MAR09632 | dem2emgacpail_prot heparan sulfate [endoplasmic reticulum] <-> dem2emgacpail_prot heparan sulfate [cytosol] | several | - | - | -
MAR09654 | dem2emgacpail_prot heparan sulfate [cytosol] <-> dem2emgacpail_prot heparan sulfate [extracellular] | several | - | - | -
MAR09633 | dgpi_prot heparan sulfate [endoplasmic reticulum] <-> dgpi_prot heparan sulfate [cytosol] | several | - | - | -
MAR09653 | dgpi_prot heparan sulfate [cytosol] <-> dgpi_prot heparan sulfate [extracellular] | several | - | - | -
MAR09634 | ethanolamine-phosphate [endoplasmic reticulum] <-> ethanolamine-phosphate [cytosol] | several | - | - | -
Transport of Ethanolamine Phosphate | ethanolamine-phosphate [extracellular] <-> ethanolamine-phosphate [cytosol] | several | - | - | -
MAR09716 | deoxycholoyl-CoA [endoplasmic reticulum] -> deoxycholoyl-CoA [cytosol] | several | - | - | - Closed in the default model.
MAR09724 | phosphatidate-LD-PC pool [endoplasmic reticulum] -> phosphatidate-LD-PC pool [cytosol] | several | - | - | - Closed in the default model.
MAR09732 | glycophosphatidylinositol-(GPI)-anchored-protein-precursor [endoplasmic reticulum] <-> glycophosphatidylinositol-(GPI)-anchored-protein-precursor [cytosol] | several | - | - | -
MAR09731 | glycophosphatidylinositol-(GPI)-anchored-protein-precursor [cytosol] <-> glycophosphatidylinositol-(GPI)-anchored-protein-precursor [extracellular] | several | - | - | -
10-Formyltetrahydrofolate Mitochondrial Transport via Diffusion | 10-formyl-THF [cytosol] -> 10-formyl-THF [mitochondria] | several | - | - | 11375437 Closed in the default model.
5-Hydroxy-L-Tryptophan Secretion via Secretory Vesicle (ATP Driven) | 5-hydroxy-L-tryptophan [cytosol] + ATP [cytosol] + H2O [cytosol] -> 5-hydroxy-L-tryptophan [extracellular] + ADP [cytosol] + H+ [cytosol] + Pi [cytosol] | several | 1.13.11.52 | SLC18A1 or SLC18A2 | 12827358, 15383652 Closed in the default model.
Cholesterol Precursor Intracellular Transport | provitamin D3 [endoplasmic reticulum] <-> provitamin D3 [cytosol] | several | - | - | -
Transport of Cholesta-5, 7-Dien-3Beta-Ol, Active Transport | ATP [cytosol] + H2O [cytosol] + provitamin D3 [cytosol] -> ADP [cytosol] + H+ [cytosol] + Pi [cytosol] + provitamin D3 [extracellular] | several | 3.1.1.4 | - | - Closed in the default model.
Transport of Cholesta-5, 7-Dien-3Beta-Ol, Diffusion | provitamin D3 [cytosol] <-> provitamin D3 [extracellular] | several | 3.1.1.4 | - | -
Acetyl Coenzyme A Transport | acetyl-CoA [cytosol] <-> acetyl-CoA [endoplasmic reticulum] | several | - | SLC33A1 | -
Fatty Acid Intracellular Transport | (7Z,10Z,13Z,16Z)-docosatetraenoyl-CoA [cytosol] <-> (7Z,10Z,13Z,16Z)-docosatetraenoyl-CoA [peroxisome] | several | - | - | -
Adrenaline Secretion via Secretory Vesicle (ATP Driven) | adrenaline [cytosol] + ATP [cytosol] + H2O [cytosol] -> ADP [cytosol] + adrenaline [extracellular] + H+ [cytosol] + Pi [cytosol] | several | - | SLC18A1 or SLC18A2 | 12827358, 15383652 Closed in the default model.
V-Type ATPase, H+ Transporting, Lysosomal | ATP [cytosol] + H2O [cytosol] -> ADP [cytosol] + H+ [lysosome] + Pi [cytosol] | several | 3.6.3.14 | ((ATP6V0A4 and ATP6V0E1 and ATP6V0B and ATP6V0D2 and ATP6V0C) or (ATP6V0E1 and ATP6V0B and ATP6V0D2 and ATP6V0A2 and ATP6V0C) or (ATP6V0A4 and ATP6V0E1 and ATP6V0B and ATP6V0D1 and ATP6V0C) or (ATP6V0A1 and ATP6V0E1 and ATP6V0B and ATP6V0D2 and ATP6V0C) or (ATP6V0A1 and ATP6V0E1 and ATP6V0B and ATP6V0D1 and ATP6V0C) or (TCIRG1 and ATP6V0E1 and ATP6V0B and ATP6V0D1 and ATP6V0C) or (ATP6V0E1 and ATP6V0B and ATP6V0D1 and ATP6V0A2 and ATP6V0C) or (TCIRG1 and ATP6V0E1 and ATP6V0B and ATP6V0D2 and ATP6V0C)) and ((ATP6V1H and ATP6V1D and ATP6V1A and ATP6V1F and ATP6V1G1 and ATP6V1B2 and ATP6V1C1 and ATP6V1E2) or (ATP6V1H and ATP6V1D and ATP6V1A and ATP6V1B1 and ATP6V1F and ATP6V1G1 and ATP6V1C1 and ATP6V1E2) or (ATP6V1H and ATP6V1D and ATP6V1A and ATP6V1F and ATP6V1G1 and ATP6V1C2 and ATP6V1B2 and ATP6V1E2) or (ATP6V1H and ATP6V1D and ATP6V1A and ATP6V1F and ATP6V1E1 and ATP6V1G1 and ATP6V1B2 and ATP6V1C1) or (ATP6V1H and ATP6V1D and ATP6V1A and ATP6V1B1 and ATP6V1F and ATP6V1E1 and ATP6V1G1 and ATP6V1C1) or (ATP6V1H and ATP6V1D and ATP6V1A and ATP6V1F and ATP6V1B2 and ATP6V1C1 and ATP6V1G2 and ATP6V1E2) or (ATP6V1H and ATP6V1D and ATP6V1A and ATP6V1F and ATP6V1C2 and ATP6V1B2 and ATP6V1G2 and ATP6V1E2) or (ATP6V1H and ATP6V1D and ATP6V1A and ATP6V1F and ATP6V1E1 and ATP6V1B2 and ATP6V1C1 and ATP6V1G2) or (ATP6V1H and ATP6V1D and ATP6V1A and ATP6V1B1 and ATP6V1F and ATP6V1E1 and ATP6V1G3 and ATP6V1C1) or (ATP6V1H and ATP6V1D and ATP6V1A and ATP6V1F and ATP6V1C2 and ATP6V1B2 and ATP6V1G3 and ATP6V1E2) or (ATP6V1H and ATP6V1D and ATP6V1A and ATP6V1B1 and ATP6V1F and ATP6V1E1 and ATP6V1C2 and ATP6V1G2) or (ATP6V1H and ATP6V1D and ATP6V1A and ATP6V1B1 and ATP6V1F and ATP6V1C2 and ATP6V1G2 and ATP6V1E2) or (ATP6V1H and ATP6V1D and ATP6V1A and ATP6V1B1 and ATP6V1F and ATP6V1E1 and ATP6V1C1 and ATP6V1G2) or (ATP6V1H and ATP6V1D and ATP6V1A and ATP6V1F and ATP6V1B2 and ATP6V1G3 and ATP6V1C1 and ATP6V1E2) or (ATP6V1H and ATP6V1D and ATP6V1A and ATP6V1F and ATP6V1E1 and ATP6V1B2 and ATP6V1G3 and ATP6V1C1) or (ATP6V1H and ATP6V1D and ATP6V1A and ATP6V1B1 and ATP6V1F and ATP6V1C1 and ATP6V1G2 and ATP6V1E2) or (ATP6V1H and ATP6V1D and ATP6V1A and ATP6V1B1 and ATP6V1F and ATP6V1G3 and ATP6V1C1 and ATP6V1E2) or (ATP6V1H and ATP6V1D and ATP6V1A and ATP6V1F and ATP6V1E1 and ATP6V1C2 and ATP6V1B2 and ATP6V1G3) or (ATP6V1H and ATP6V1D and ATP6V1A and ATP6V1F and ATP6V1E1 and ATP6V1C2 and ATP6V1B2 and ATP6V1G2) or (ATP6V1H and ATP6V1D and ATP6V1A and ATP6V1B1 and ATP6V1F and ATP6V1E1 and ATP6V1C2 and ATP6V1G3) or (ATP6V1H and ATP6V1D and ATP6V1A and ATP6V1B1 and ATP6V1F and ATP6V1C2 and ATP6V1G3 and ATP6V1E2) or (ATP6V1H and ATP6V1D and ATP6V1A and ATP6V1B1 and ATP6V1F and ATP6V1G1 and ATP6V1C2 and ATP6V1E2) or (ATP6V1H and ATP6V1D and ATP6V1A and ATP6V1B1 and ATP6V1F and ATP6V1E1 and ATP6V1G1 and ATP6V1C2) or (ATP6V1H and ATP6V1D and ATP6V1A and ATP6V1F and ATP6V1E1 and ATP6V1G1 and ATP6V1C2 and ATP6V1B2)) | 10224039, 12628346
Benzoate Transport (Diffusion) | benzoate [extracellular] <-> benzoate [cytosol] | several | 3.5.1.6 | - | -
Benzene Transporter, Endoplasmic Reticulum | benzoate [cytosol] <-> benzoate [endoplasmic reticulum] | several | - | - | -
Intracellular Transport of Benzoate | benzoate [cytosol] <-> benzoate [mitochondria] | several | - | - | -
Intracellular Transport | CDP-diacylglycerol-LD-PI pool [cytosol] <-> CDP-diacylglycerol-LD-PI pool [mitochondria] | several | 1.1.1.197 | - | -
Fatty Acid Intracellular Transport | (7Z,10Z,13Z,16Z,19Z)-docosapentaenoyl-CoA [cytosol] -> (7Z,10Z,13Z,16Z,19Z)-docosapentaenoyl-CoA [peroxisome] | several | - | - | - Closed in the default model.
Crmp Hs Transport | ceramide-1P pool [cytosol] -> ceramide-1P pool [extracellular] | several | 2.7.7.15 | - | 15585321 Closed in the default model.
Carnitine Transport Peroxisome to Mitochondria | 4,8-dimethylnonanoylcarnitine [peroxisome] <-> 4,8-dimethylnonanoylcarnitine [mitochondria] | several | - | - | 12814641, 15464416
Bile Acid Intracellular Transport | glycochenodeoxycholate [peroxisome] <-> glycochenodeoxycholate [cytosol] | several | 1.14.19.1 | - | -
MAR01859 | glycochenodeoxycholate [cytosol] + lepidimoide [cytosol] -> glycochenodeoxycholate [extracellular] + lepidimoide [extracellular] | several | - | - | - Closed in the default model.
Bile Acid Intracellular Transport | glycochenodeoxycholate [extracellular] <-> glycochenodeoxycholate [cytosol] | several | 1.14.19.1 | - | -
Dihydrofolate Reversible Mitochondrial Transport | dihydrofolate [cytosol] <-> dihydrofolate [mitochondria] | several | 2.8.2.2 | - | 11375437
Lipid, Flip-Flop Intracellular Transport | farnesyl-PP [peroxisome] <-> farnesyl-PP [cytosol] | several | 6.3.2.17 | - | 12840657
Transport of Farnesyl Diphosphate into the Endoplasmic Reticulum | farnesyl-PP [cytosol] <-> farnesyl-PP [endoplasmic reticulum] | several | - | - | -
Lipid, Flip-Flop Intracellular Transport | farnesyl-PP [peroxisome] -> farnesyl-PP [endoplasmic reticulum] | several | 6.3.2.17 | - | 12121718, 12840657, 14713247 Closed in the default model.
Blood Group Intracellular Transport | Ley Glycolipid [extracellular] -> Ley Glycolipid [cytosol] | several | - | - | - Closed in the default model.
Blood Group Intracellular Transport | Ley Glycolipid [Golgi apparatus] -> Ley Glycolipid [cytosol] | several | - | - | - Closed in the default model.
Blood Group Intracellular Transport | Leb Glycolipid [extracellular] -> Leb Glycolipid [cytosol] | several | - | - | - Closed in the default model.
Blood Group Intracellular Transport | Leb Glycolipid [Golgi apparatus] -> Leb Glycolipid [cytosol] | several | 3.2.1.51 | - | - Closed in the default model.
Transport of Galactosyl Glucosyl Ceramide | Galactosyl Glucosyl Ceramide [cytosol] <-> Galactosyl Glucosyl Ceramide [Golgi apparatus] | several | 3.2.1.23 | - | -
Transport of Galactosyl Glucosyl Ceramide | Galactosyl Glucosyl Ceramide [cytosol] <-> Galactosyl Glucosyl Ceramide [lysosome] | several | 3.2.1.23 | - | -
Bile Acid Intracellular Transport | glycocholate [peroxisome] -> glycocholate [cytosol] | several | - | - | - Closed in the default model.
MAR01852 | glycocholate [cytosol] + lepidimoide [cytosol] -> glycocholate [extracellular] + lepidimoide [extracellular] | several | - | SLC10A1 | 15975683 Closed in the default model.
MAR08879 | glycocholate [extracellular] + HCO3- [cytosol] -> glycocholate [cytosol] + HCO3- [extracellular] | several | - | SLCO1A2 or SLCO1B3 or SLCO1B1 | - Closed in the default model.
Bile Acid Intracellular Transport | glycocholate [extracellular] -> glycocholate [cytosol] | several | 2.4.1.88 | - | - Closed in the default model.
Transport of Guanosine-5'-Diphosphate | GDP [cytosol] <-> GDP [Golgi apparatus] | several | 2.1.2.10 | - | -
Secretion of L-Glycerate | (S)-Glycerate [cytosol] -> (S)-Glycerate [extracellular] | several | 1.2.3.5 | - | 9604805
Transport of Trans-Hexadec-2-Enoyl Coenzyme A | (2E)-hexadecenoyl-CoA [cytosol] -> (2E)-hexadecenoyl-CoA [peroxisome] | several | - | - | - Closed in the default model.
H+/K+ Gastric/Non-Gastric P-ATPase And ABC ATPase | ATP [cytosol] + H2O [cytosol] + K+ [extracellular] -> ADP [cytosol] + H+ [extracellular] + K+ [cytosol] + Pi [cytosol] | several | 3.6.3.10 | ATP4A and ATP4B | 2160952, 7900835 Closed in the default model.
Hydroxymethylglutaryl Coenzyme A Reversible Peroxisomal Transport | HMG-CoA [cytosol] -> HMG-CoA [peroxisome] | several | - | - | 14713247 Closed in the default model.
H Transporter, Endoplasmic Reticulum | H+ [cytosol] <-> H+ [endoplasmic reticulum] | several | - | - | -
H Transporter, Peroxisome | H+ [cytosol] -> H+ [peroxisome] | several | - | - | - Closed in the default model.
Lactose Transport from Golgi to Extracellular (Via Vesicle) | lactose [Golgi apparatus] -> lactose [extracellular] | several | 1.14.13.9 | - | - Closed in the default model.
Transport of Lipoate  via Sodium Symport | ATP [cytosol] + H2O [cytosol] + lipoic acid [extracellular] + Na+ [extracellular] -> ADP [cytosol] + H+ [cytosol] + lipoic acid [cytosol] + Na+ [cytosol] + Pi [cytosol] | several | - | SLC5A6 | 10329687, 10334869, 12646417, 15561972, 9516450 Closed in the default model.
Lysophosphatidylcholine Transport | 2-lysolecithin pool [extracellular] <-> 2-lysolecithin pool [cytosol] | several | - | - | 9430701
Monoacylglycerol 2 Transport | 1-acylglycerol-3P pool [extracellular] <-> 1-acylglycerol-3P pool [cytosol] | several | 1.2.1.5 | - | 10344773
Sodium Transport (Uniport) | Na+ [extracellular] -> Na+ [cytosol] | several | - | SLC5A1 or SLC5A5 or SLC5A3 | 10893432, 11024018, 11034615, 12679487, 12748858, 1372904, 15546855, 2490366, 7537337, 7789985, 8063771, 8559252, 8806637, 9341168 Closed in the default model.
Sodium/Ammonium Proton Antiporter | Na+ [cytosol] + NH4+ [extracellular] -> Na+ [extracellular] + NH4+ [cytosol] | several | - | SLC9A3 or SLC9A1 or SLC9A2 | 10444453, 12845533, 2536298, 2581505, 7631746, 8199403, 8595899 Closed in the default model.
Transport of Ammonium ion via Proton Antiport | H+ [extracellular] + NH4+ [cytosol] <-> H+ [cytosol] + NH4+ [extracellular] | several | 2.7.4.6 | RHAG or RHBG | 10444453, 11024028, 12920597, 1417776, 14966114, 15284342, 8595899
Fatty Acid Intracellular Transport | octanoyl-CoA [cytosol] <-> octanoyl-CoA [peroxisome] | several | - | - | -
Oxalate Transport Out of Peroxisome | oxalate [peroxisome] -> oxalate [cytosol] | several | 4.1.1.23 | - | 15240345 Closed in the default model.
Phosphatidate Transport, Nuclear | phosphatidate-LD-TAG pool [cytosol] -> phosphatidate-LD-TAG pool [nucleus] | several | - | - | - Closed in the default model.
Phosphatidylcholine Flippase | ATP [cytosol] + H2O [cytosol] + PC-LD pool [mitochondria] -> ADP [cytosol] + H+ [cytosol] + PC-LD pool [cytosol] + Pi [cytosol] | several | 3.6.3.1 | ATP10A | 10856717, 11353404 Closed in the default model.
MAR00476 | ATP [cytosol] + H2O [cytosol] + PC-LD pool [cytosol] -> ADP [cytosol] + H+ [cytosol] + PC-LD pool [extracellular] + Pi [cytosol] | several | - | ABCB4 or ABCA1 | 16858612
MAR00734 | PC-LD pool [cytosol] -> PC-LD pool [Golgi apparatus] | several | - | - | - Closed in the default model.
Transport of Phosphatidylcholine | PC-LD pool [cytosol] -> PC-LD pool [extracellular] | several | - | - | - Closed in the default model.

Subsystem: Transport reactions